UMP biosynthesis II in an organism or community that the file does not name
Subsystem of C_difficile_630 (cumbof/muODE), a genome-scale metabolic model of an organism or community that the file does not name. It holds 11 reactions and 9 genes.

1. hydrogen-carbonate:L-glutamine amido-ligase (ADP-forming, carbamate-phosphorylating) (rxn00414_c0), EC 6.3.5.5
   H2O + 2 ATP + L-Glutamine + H2CO3 → Phosphate + 2 H+ + 2 ADP + L-Glutamate + Carbamoylphosphate  (cytosol)
   Genes: (NC_009089_1_3722 or NC_009089_1_3724) and (NC_009089_1_3723 or NC_009089_1_3725)

2. Carbamoyl-phosphate:L-aspartate carbamoyltransferase (rxn01018_c0), EC 2.1.3.2
   Carbamoylphosphate + L-Aspartate ⇌ Phosphate + H+ + N-Carbamoyl-L-aspartate  (cytosol)
   Genes: NC_009089_1_196

3. (S)-Dihydroorotate amidohydrolase (rxn01465_c0), EC 3.5.2.3
   H2O + S-Dihydroorotate ⇌ H+ + N-Carbamoyl-L-aspartate  (cytosol)
   Genes: NC_009089_1_1573

4. rxn07456 (rxn07456_c0), EC 6.3.5.5
   NH3 + 2 ATP + H2CO3 → Phosphate + 2 H+ + 2 ADP + Carbamoylphosphate  (cytosol)
   Genes: (NC_009089_1_3722 or NC_009089_1_3724) and (NC_009089_1_3723 or NC_009089_1_3725)

5. (S)-dihydroorotate:quinone oxidoreductase (rxn08335_c0), EC 1.3.98.1
   S-Dihydroorotate + Ubiquinone-8 → Orotate + Ubiquinol-8  (cytosol)

6. Orotidine-5'-phosphate:diphosphate phospho-alpha-D-ribosyl-transferase (rxn01362_c0), EC 2.4.2.10
   PRPP + Orotate → PPi + H+ + Orotidylic acid  (cytosol)
   Genes: NC_009089_1_199

7. orotidine-5'-phosphate carboxy-lyase (UMP-forming) (rxn00710_c0), EC 4.1.1.23
   H+ + Orotidylic acid → CO2 + UMP  (cytosol)
   Genes: NC_009089_1_3726

8. dihydroorotic acid (menaquinone-8) (rxn08336_c0), EC 1.3.98.1
   S-Dihydroorotate + Menaquinone 8 → Orotate + Menaquinol 8  (cytosol)
   Genes: NC_009089_1_198

9. 5-fluorouridine monophosphate:diphosphate phospho-alpha-D-ribosyl-transferase (rxn11759_c0), EC 2.4.2.10
   PRPP + 5-FU → PPi + 5-Fluorouridine monophosphate  (cytosol)
   Genes: NC_009089_1_199

10. Fumarate dependent DHORD (rxn13251_c0), EC 1.3.98.1
   Fumarate + S-Dihydroorotate → Succinate + Orotate  (cytosol)
   Genes: NC_009089_1_198

11. Dihydroorotate dehydrogenase (rxn27812_c0), EC 1.3.98.1
   O2 + S-Dihydroorotate → H2O2 + Orotate  (cytosol)
   Genes: NC_009089_1_198